AGORA2 Salmonella enterica subsp enterica serovar Heidelberg str CFSAN00326: Histidine metabolism
Organism: Salmonella enterica subsp enterica serovar Heidelberg str CFSAN00326
17 reactions and 15 genes.

1. ATP phosphoribosyltransferase (ATPPRT), EC 2.4.2.17
   ATP + 5-Phospho-alpha-D-ribose 1-diphosphate → Diphosphate + 1-(5-Phosphoribosyl)-ATP  (cytosol)
   Genes: 1182168.3.2190_1.peg

2. phosphoribosyl-ATP pyrophosphatase (PRATPP), EC 3.6.1.31
   H2O + 1-(5-Phosphoribosyl)-ATP → H+ + Diphosphate + 1-(5-Phosphoribosyl)-AMP  (cytosol)
   Genes: 1182168.3.2197_5_4.peg

3. phosphoribosyl-AMP cyclohydrolase (PRAMPC), EC 3.5.4.19
   H2O + 1-(5-Phosphoribosyl)-AMP → 1-(5-Phosphoribosyl)-5-[(5-phosphoribosylamino)methylideneamino]imidazole-4-carboxamide  (cytosol)
   Genes: 1182168.3.2197_5_4.peg

4. 1-(5-phosphoribosyl)-5-[(5-phosphoribosylamino)methylideneamino)imidazole-4-carboxamide isomerase (PRMICI), EC 5.3.1.16
   1-(5-Phosphoribosyl)-5-[(5-phosphoribosylamino)methylideneamino]imidazole-4-carboxamide ⇌ 5-[(5-phospho-1-deoxyribulos-1-ylamino)methylideneamino]-1-(5-phosphoribosyl)imidazole-4-carboxamide  (cytosol)
   Genes: 1182168.3.2195_6.peg

5. Imidazole-glycerol-3-phosphate synthase (IG3PS), EC 2.4.2.-
   L-glutamine + 5-[(5-phospho-1-deoxyribulos-1-ylamino)methylideneamino]-1-(5-phosphoribosyl)imidazole-4-carboxamide → 5-Amino-1-(5-Phospho-D-ribosyl)imidazole-4-carboxamide + D-erythro-1-(Imidazol-4-yl)glycerol 3-phosphate + L-glutamate + H+  (cytosol)
   Genes: 1182168.3.2194_7.peg

6. imidazoleglycerol-phosphate dehydratase (IGPDH), EC 4.2.1.19
   D-erythro-1-(Imidazol-4-yl)glycerol 3-phosphate → H2O + 3-(Imidazol-4-yl)-2-oxopropyl phosphate  (cytosol)
   Genes: 1182168.3.2193_11_8.peg

7. Histidinol-phosphate aminotransferase (EC 2.6.1.9) (HSTPTr)
   2-Oxoglutarate + L-Histidinol phosphate ⇌ L-glutamate + 3-(Imidazol-4-yl)-2-oxopropyl phosphate  (cytosol)
   Genes: 1182168.3.2192_9.peg

8. histidinol-phosphatase (HISTP), EC 3.1.3.15
   H2O + L-Histidinol phosphate → L-Histidinol + phosphate  (cytosol)
   Genes: 1182168.3.2193_11_8.peg

9. histidinol dehydrogenase (HISTD), EC 1.1.1.23
   H2O + L-Histidinol + 2 NAD+ → 3 H+ + L-histidine + 2 NADH  (cytosol)
   Genes: 1182168.3.2191_15.peg

10. Histidase (HISD), EC 4.3.1.3
   L-histidine → Ammonium + Urocanate  (cytosol)
   Genes: CFSAN00326_RS35825

11. Urocanase (URCN), EC 4.2.1.49
   H2O + Urocanate → 4-Imidazolone-5-propanoate  (cytosol)
   Genes: CFSAN00326_RS35830

12. Imidazolonepropionase (IZPN), EC 3.5.2.7
   4-Imidazolone-5-propanoate + H2O → N-Formimidoyl-L-glutamate + H+  (cytosol)
   Genes: CFSAN00326_RS35845

13. formimidoylglutamase (FGLU), EC 3.5.3.8
   N-Formimidoyl-L-glutamate + H2O + H+ → Formamide + L-glutamate  (cytosol)
   Genes: CFSAN00326_RS35840

14. L-histidinol:NAD+ oxidoreductase (HISTDOX)
   L-Histidinol + NAD+ ⇌ H+ + L-Histidinal + NADH  (cytosol)
   Genes: CFSAN00326_RS34465

15. L-histidinal:NAD+ oxidoreductase (HISTLOX)
   H2O + L-Histidinal + NAD+ → 2 H+ + L-histidine + NADH  (cytosol)
   Genes: CFSAN00326_RS34465

16. Imidazole Acetaldeyde Dehydrogenase (IMACTD), EC 1.2.1.3
   H2O + imidazole-4-acetaldehyde + NAD+ → 2 H+ + imidazol-4-ylacetate + NADH  (cytosol)
   Genes: CFSAN00326_RS32715

17. iad[c] amidohydrolase (INHINDH), EC 3.5.1.4
   H2O + Indole-3-acetamide → indole-3-acetate + Ammonium  (cytosol)
   Genes: CFSAN00326_RS44350 or CFSAN00326_RS46180